Pentose phosphate pathway in Gemella morbillorum
Subsystem of 29391.22 (emmamglass/ProbioticsAndWomensHealth), a genome-scale metabolic model of Gemella morbillorum. It holds 14 reactions and 18 genes.
The model file names no subsystems; reactions are grouped by the subsystem or pathway that their identifiers have in BiGG, VMH, KEGG or MetaCyc, so a group may be only a fragment of its pathway.
Identifiers like gmo:NCTC11323_01232 are KEGG genes, often of other species, which seem to stand in for this genome's matching genes.

- Ribose 1-phosphate <-> alpha-D-Ribose 5-phosphate in the cytosol. Phosphoglucomutase (EC 5.4.2.2, 5.4.2.7), encoded by gmo:NCTC11323_01232 or scou:SCORR_v1c07590.
- D-Xylulose5-phosphate + alpha-D-Ribose 5-phosphate <-> Glyceraldehyde3-phosphate + Sedoheptulose7-phosphate in the cytosol. Transketolase (EC 2.2.1.1), encoded by gmo:NCTC11323_00934 or apv:Apar_0129.
- Sedoheptulose7-phosphate + Glyceraldehyde3-phosphate <-> D-fructose-6-phosphate + D-Erythrose4-phosphate in the cytosol. Transaldolase (EC 2.2.1.2), encoded by sub:SUB0161 or gmo:NCTC11323_00465.
- D-Xylulose5-phosphate + D-Erythrose4-phosphate <-> Glyceraldehyde3-phosphate + 6-O-phosphonato-beta-D-fructofuranose in the cytosol. D-Fructose 6-phosphate:D-glyceraldehyde-3-phosphate glycolaldehyde transferase (EC 2.2.1.1), encoded by gmo:NCTC11323_00934 or apv:Apar_0129.
- deoxyribose-5-phosphate <-> Acetaldehyde + Glyceraldehyde3-phosphate in the cytosol. 2-Deoxy-D-Ribose-5-Phosphate Acetaldehyde-Lyase (D-Glyceraldehyde-3-Phosphate-Forming) (EC 4.1.2.4), encoded by gmo:NCTC11323_00614.
- Glycerate + ATP <-> ADP + H+ + 2-Phospho-D-glycerate in the cytosol. ATP:(R)-glycerate 2-phosphotransferase (EC 2.7.1.-, 2.7.1.165, 2.7.1.31), encoded by gmo:NCTC11323_00925.
- D-Ribose + ATP <-> ADP + H+ + ribose-5-phosphate in the cytosol. Ribokinase (EC 2.7.1.15), encoded by phau:PH4a_17015 or mbj:KQ51_01759 or sera:Ser39006_001455.
- ribose-5-phosphate <-> D-Ribulose5-phosphate in the cytosol. 5-phosphoribose isomerase (EC 5.3.1.6), encoded by gmo:NCTC11323_00211.
- D-Ribulose5-phosphate <-> D-Xylulose5-phosphate in the cytosol. Erythrose-4-Phosphate Epimerase (EC 5.1.3.1), encoded by gmo:NCTC11323_01019.
- 6-Phospho-D-gluconate + NADP <-> NADPH + CO2 + D-Ribulose5-phosphate in the cytosol. Phosphogluconate Dehydrogenase (Decarboxylating) (EC 1.1.1.351, 1.1.1.44), encoded by snu:SPNA45_01674 or gmo:NCTC11323_01479.
- ATP + ribose-5-phosphate <-> AMP + H+ + PRPP in the cytosol. 5-phosphoribose pyrophosphorylase (EC 2.7.6.1), encoded by gmo:NCTC11323_00597.
- deoxyribose-5-phosphate + ADP + H+ <-> Thyminose + ATP in the cytosol. Deoxyribokinase (EC 2.7.1.15), encoded by phau:PH4a_17015 or mbj:KQ51_01759 or sera:Ser39006_001455.
- NADP + beta-D-Glucose 6-phosphate <-> 6-phospho-D-glucono-1-5-lactone + NADPH + H+ in the cytosol. 6-phosphoglucose dehydrogenase (EC 1.1.1.49), encoded by gmo:NCTC11323_01478.
- H2O + 6-phospho-D-glucono-1-5-lactone <-> H+ + 6-Phospho-D-gluconate in the cytosol. 6-Phosphogluconolactonase (EC 3.1.1.31), encoded by gmo:NCTC11323_00159.